Transport in an organism or community that the file does not name (part 2 of 2)
Subsystem of SRR9274813.asm1 (Gibbons-Lab/2021_microbiome_course_data), a genome-scale metabolic model of an organism or community that the file does not name. It holds 175 reactions and 112 genes.
The model file names no subsystems; reactions are grouped by the subsystem or pathway that their identifiers have in BiGG, VMH, KEGG or MetaCyc, so a group may be only a fragment of its pathway.

88. D-Malate transport (transport mechanism unknown - evidence from biolog data)
   D-Malate [extracellular space] <-> D-Malate [cytosol]

89. Mannobiose transport via ABC transporter
   ATP [cytosol] + H2O [cytosol] + Mannobiose (beta-1,4) [extracellular space] -> ADP [cytosol] + H+ [cytosol] + Mannobiose (beta-1,4) [cytosol] + Phosphate [cytosol]
   Genes: k141_39_149
   MetaNetX MNXR101393

90. Mannotriose transport via ABC transporter
   ATP [cytosol] + H2O [cytosol] + Mannotriose (beta-1,4) [extracellular space] -> ADP [cytosol] + H+ [cytosol] + Mannotriose (beta-1,4) [cytosol] + Phosphate [cytosol]
   Genes: k141_39_149
   MetaNetX MNXR101398

91. Mannotetraose transport via ABC transporter
   ATP [cytosol] + H2O [cytosol] + Mannotetraose [extracellular space] -> ADP [cytosol] + H+ [cytosol] + Mannotetraose [cytosol] + Phosphate [cytosol]
   Genes: k141_39_149
   MetaNetX MNXR101399

92. D-mannose transport via PEP:Pyr PTS
   D-Mannose [extracellular space] + Phosphoenolpyruvate [cytosol] -> D-Mannose 6-phosphate [cytosol] + Pyruvate [cytosol]
   Genes: k141_41_178 or (k141_41_178 and k141_50_21)
   MetaNetX MNXR101401

93. Melibiose transport via ABC system (import)
   ATP [cytosol] + H2O [cytosol] + Melibiose [extracellular space] -> ADP [cytosol] + H+ [cytosol] + Melibiose [cytosol] + Phosphate [cytosol]
   Genes: k141_20_23 and k141_20_24
   MetaNetX MNXR138586

94. D-methionine transport via ABC system
   ATP [cytosol] + H2O [cytosol] + D-Methionine [extracellular space] -> ADP [cytosol] + H+ [cytosol] + D-Methionine [cytosol] + Phosphate [cytosol]
   Genes: (k141_49_126 and k141_49_153 and k141_49_154) or (k141_8_4 and k141_8_5 and k141_8_6)
   Rhea 29767, 29768; MetaNetX MNXR101472

95. L-Methionine S-oxide transport via ABC system
   ATP [cytosol] + H2O [cytosol] + L-Methionine Sulfoxide [extracellular space] -> ADP [cytosol] + H+ [cytosol] + L-Methionine Sulfoxide [cytosol] + Phosphate [cytosol]
   Genes: k141_8_4 and k141_8_6

96. L-Methionine R-oxide transport via ABC system
   ATP [cytosol] + H2O [cytosol] + L-methionine-R-sulfoxide [extracellular space] -> ADP [cytosol] + H+ [cytosol] + L-methionine-R-sulfoxide [cytosol] + Phosphate [cytosol]
   Genes: k141_8_4 and k141_8_6

97. L methionine R oxide transport via ABC system
   ATP [cytosol] + H2O [cytosol] + L methionine R oxide [extracellular space] -> ADP [cytosol] + H+ [cytosol] + L methionine R oxide [cytosol] + Phosphate [cytosol]
   Genes: (k141_49_126 and k141_49_153 and k141_49_154) or (k141_8_4 and k141_8_5 and k141_8_6)
   MetaNetX MNXR101487

98. L methionine S oxide transport via ABC system
   ATP [cytosol] + H2O [cytosol] + L Methionine S oxide [extracellular space] -> ADP [cytosol] + H+ [cytosol] + L Methionine S oxide [cytosol] + Phosphate [cytosol]
   Genes: (k141_49_126 and k141_49_153 and k141_49_154) or (k141_8_4 and k141_8_5 and k141_8_6)
   MetaNetX MNXR101482

99. L-methionine transport via ABC system
   ATP [cytosol] + H2O [cytosol] + L-Methionine [extracellular space] -> ADP [cytosol] + H+ [cytosol] + L-Methionine [cytosol] + Phosphate [cytosol]
   Genes: k141_21_41 or k141_49_153 or k141_49_49 or k141_49_50 or k141_8_4 or (k141_8_4 and k141_8_6) or (k141_49_126 and k141_49_153 and k141_49_154) or (k141_8_4 and k141_8_5 and k141_8_6)
   Rhea 29779, 29780; MetaNetX MNXR101489

100. Mannitol transport via PEP:Pyr PTS
   D-Mannitol [extracellular space] + Phosphoenolpyruvate [cytosol] -> D-Mannitol 1-phosphate [cytosol] + Pyruvate [cytosol]
   Genes: k141_41_178
   MetaNetX MNXR101677

101. Methanesulfonate transport via ABC system
   ATP [cytosol] + H2O [cytosol] + Methanesulfonate [extracellular space] -> ADP [cytosol] + H+ [cytosol] + Methanesulfonate [cytosol] + Phosphate [cytosol]
   Genes: k141_49_217
   MetaNetX MNXR101741

102. Sodium proton antiporter (H:NA is 2)
   2 H+ [extracellular space] + Sodium [cytosol] -> 2 H+ [cytosol] + Sodium [extracellular space]
   Genes: k141_41_129
   Rhea 29251, 29252; MetaNetX MNXR101915

103. Phenylethylalcohol transport
   Phenylethyl alcohol [cytosol] <-> Phenylethyl alcohol [extracellular space]

104. L phenylalanine reversible transport via proton symport
   H+ [extracellular space] + L-Phenylalanine [extracellular space] -> H+ [cytosol] + L-Phenylalanine [cytosol]
   Genes: k141_41_103 or (k141_41_99 and k141_50_89)
   Rhea 28923, 28924; MetaNetX MNXR102635

105. Phosphate transport via ABC system, EC 3.6.3.27
   ATP [cytosol] + H2O [cytosol] + Phosphate [extracellular space] -> ADP [cytosol] + H+ [cytosol] + 2 Phosphate [cytosol]
   Genes: k141_50_105 or k141_50_106 or k141_50_107 or (k141_50_105 and k141_50_106) or (k141_50_105 and k141_50_107) or (k141_50_105 and k141_50_106 and k141_50_107) or (k141_50_105 and k141_50_106 and k141_50_108) or (k141_50_105 and k141_50_106 and k141_50_107 and k141_50_108)
   Rhea 24440, 24441; MetaNetX MNXR102870

106. Propanoyl phosphate transport (transport mechanism unknown - evidence from biolog data)
   Propanoyl phosphate [extracellular space] <-> Propanoyl phosphate [cytosol]

107. Diphosphate transport in via ABC system
   ATP [cytosol] + H2O [cytosol] + Diphosphate [extracellular space] -> ADP [cytosol] + H+ [cytosol] + Phosphate [cytosol] + Diphosphate [cytosol]
   Genes: k141_50_105
   MetaNetX MNXR103111

108. Tripeptide Opp3 transport
   ATP [cytosol] + H2O [cytosol] + Proline-histidine-glutamine tripeptide [extracellular space] -> ADP [cytosol] + H+ [cytosol] + Phosphate [cytosol] + Proline-histidine-glutamine tripeptide [cytosol]
   Genes: k141_39_150 and k141_39_152 and k141_49_142

109. L-proline transport via ABC system
   ATP [cytosol] + H2O [cytosol] + L-Proline [extracellular space] -> ADP [cytosol] + H+ [cytosol] + Phosphate [cytosol] + L-Proline [cytosol]
   Genes: k141_21_41 or k141_49_153 or k141_49_49 or k141_49_50 or k141_8_4 or (k141_8_4 and k141_8_5)
   Rhea 29815, 29816; MetaNetX MNXR103210

110. Putrescine transport via ABC system, EC 3.6.3.31
   ATP [cytosol] + H2O [cytosol] + Putrescine [extracellular space] -> ADP [cytosol] + H+ [cytosol] + Phosphate [cytosol] + Putrescine [cytosol]
   Genes: k141_21_192 or k141_41_118 or k141_49_161 or k141_49_27 or k141_6_3 or (k141_49_205 and k141_54_15)
   Rhea 29995, 29996; MetaNetX MNXR103338

111. Agmatine/putrescine antiporter (periplasm)
   Agmatine [periplasm] + Putrescine [cytosol] <-> Agmatine [cytosol] + Putrescine [periplasm]
   Genes: k141_41_99
   MetaNetX MNXR95553

112. Riboflavin transport in via proton symport
   H+ [extracellular space] + Riboflavin C17H20N4O6 [extracellular space] -> H+ [cytosol] + Riboflavin C17H20N4O6 [cytosol]
   Genes: k141_42_4 and k141_49_27
   MetaNetX MNXR104030

113. L-Rhamnose transport (transport mechanism unknown - evidence from biolog data)
   L-Rhamnose [extracellular space] <-> L-Rhamnose [cytosol]

114. L-rhamnose transport (ATP-dependent)
   ATP [cytosol] + H2O [cytosol] + L-Rhamnose [extracellular space] -> ADP [cytosol] + H+ [cytosol] + Phosphate [cytosol] + L-Rhamnose [cytosol]
   Genes: k141_39_116 and k141_39_119 and k141_39_151 and k141_39_152
   MetaNetX MNXR104040

115. Salicin transport via PEP:Pyr PTS
   Phosphoenolpyruvate [cytosol] + Salicin [extracellular space] -> Pyruvate [cytosol] + Salicin 6-phosphate [cytosol]
   Genes: k141_41_178 or (k141_41_178 and k141_50_21)
   MetaNetX MNXR104266

116. Tripeptide transport
   ATP [cytosol] + H2O [cytosol] + Serine-glutamine-glycine tripeptide [extracellular space] -> ADP [cytosol] + H+ [cytosol] + Phosphate [cytosol] + Serine-glutamine-glycine tripeptide [cytosol]
   Genes: k141_39_150 and k141_39_152 and k141_49_142

117. L-serine transport via ABC system (periplasm)
   ATP [cytosol] + H2O [cytosol] + L-Serine [periplasm] -> ADP [cytosol] + H+ [cytosol] + Phosphate [cytosol] + L-Serine [cytosol]
   Genes: k141_49_181 and k141_49_182 and k141_49_183 and k141_49_184 and k141_49_185
   MetaNetX MNXR104351

118. L serine reversible transport via proton symport
   H+ [extracellular space] + L-Serine [extracellular space] -> H+ [cytosol] + L-Serine [cytosol]
   Genes: k141_41_103 or k141_41_99
   Rhea 28887, 28888; MetaNetX MNXR104352

119. SKMt2
   H+ [extracellular space] + Shikimate [extracellular space] -> H+ [cytosol] + Shikimate [cytosol]
   Genes: k141_41_83
   Rhea 28971, 28972; MetaNetX MNXR104393

120. Siderophore Mediated Iron Acquisition: Staphyloferrin A transport via ABC
   ATP [cytosol] + H2O [cytosol] + Iron bound extracellular staphyloferrin B [extracellular space] -> ADP [cytosol] + Fe2+ [cytosol] + H+ [cytosol] + Phosphate [cytosol] + Staphyloferrin B [cytosol]
   Genes: k141_39_169

121. STFRNBt
   Staphyloferrin B [cytosol] -> Staphyloferrin B [extracellular space]

122. Siderophore Mediated Iron Acquisition: Staphyloferrin B transport via ABC
   ATP [cytosol] + H2O [cytosol] + Iron bound extracellular staphyloferrin A [extracellular space] -> ADP [cytosol] + Fe2+ [cytosol] + H+ [cytosol] + Phosphate [cytosol] + Staphyloferrin A [cytosol]
   Genes: k141_39_169

123. Siderophore Mediated Iron Acquisition: Staphyloferrin A export
   ATP [cytosol] + H2O [cytosol] + Staphyloferrin A [cytosol] -> ADP [cytosol] + H+ [cytosol] + Phosphate [cytosol] + Staphyloferrin A [extracellular space]
   Genes: k141_39_169

124. Spermidine transport via ABC system, EC 3.6.3.31
   ATP [cytosol] + H2O [cytosol] + Spermidine [extracellular space] -> ADP [cytosol] + H+ [cytosol] + Phosphate [cytosol] + Spermidine [cytosol]
   Genes: k141_49_161 or k141_49_27 or k141_6_3 or (k141_49_205 and k141_54_15)
   Rhea 29999, 30000; MetaNetX MNXR104494

125. Sucrose ABC transporter (periplasm)
   ATP [cytosol] + H2O [cytosol] + Sucrose [periplasm] -> ADP [cytosol] + H+ [cytosol] + Phosphate [cytosol] + Sucrose [cytosol]
   Genes: k141_20_24 and k141_41_166 and k141_6_29
   MetaNetX MNXR104639

126. Sucrose transport via PEP:Pyr PTS
   Phosphoenolpyruvate [cytosol] + Sucrose [extracellular space] -> Pyruvate [cytosol] + Sucrose 6-phosphate [cytosol]
   Genes: k141_41_178 or k141_50_21 or (k141_41_178 and k141_50_21)
   MetaNetX MNXR104643

127. Sulfate transport via ABC system, EC 3.6.3.25
   ATP [cytosol] + H2O [cytosol] + Sulfate [extracellular space] -> ADP [cytosol] + H+ [cytosol] + Phosphate [cytosol] + Sulfate [cytosol]
   Genes: k141_30_53 or k141_39_147 or k141_39_88
   Rhea 10192, 10193; MetaNetX MNXR104655

128. Sulfur diffusion
   Sulfur [extracellular space] <-> Sulfur [cytosol]
   Genes: none (spontaneous)
   MetaNetX MNXR138845

129. Tartrate/succinate antiporter
   Succinate [cytosol] + L-tartrate [extracellular space] <-> Succinate [extracellular space] + L-tartrate [cytosol]
   Rhea 29259, 29260; MetaNetX MNXR104723

130. L-tartrate transport (transport mechanism unknown - evidence from biolog data)
   L-tartrate [extracellular space] <-> L-tartrate [cytosol]

131. Taurine transport via ABC system, EC 3.6.3.36
   ATP [cytosol] + H2O [cytosol] + Taurine [extracellular space] -> ADP [cytosol] + H+ [cytosol] + Phosphate [cytosol] + Taurine [cytosol]
   Genes: k141_14_77 or k141_21_192 or k141_49_217
   Rhea 14613, 14614; MetaNetX MNXR104732

132. Thiamine transport via ABC system
   ATP [cytosol] + H2O [cytosol] + Thiamin [extracellular space] -> ADP [cytosol] + H+ [cytosol] + Phosphate [cytosol] + Thiamin [cytosol]
   Genes: k141_30_53 and k141_8_22
   MetaNetX MNXR138862

133. L threonine reversible transport via proton symport
   H+ [extracellular space] + L-Threonine [extracellular space] -> H+ [cytosol] + L-Threonine [cytosol]
   Genes: k141_41_103
   Rhea 28883, 28884; MetaNetX MNXR104850

134. Trehalose  transport via ABC system
   ATP [cytosol] + H2O [cytosol] + Trehalose [extracellular space] -> ADP [cytosol] + H+ [cytosol] + Phosphate [cytosol] + Trehalose [cytosol]
   Genes: k141_20_23 or (k141_6_29 and k141_6_49)
   MetaNetX MNXR104930

135. Trehalose transport via PEP:Pyr PTS, EC 2.7.1.69
   Phosphoenolpyruvate [cytosol] + Trehalose [extracellular space] -> Pyruvate [cytosol] + Alpha,alpha'-Trehalose 6-phosphate [cytosol]
   Genes: k141_41_178
   MetaNetX MNXR104931

136. L tryptophan reversible transport via proton symport
   H+ [extracellular space] + L-Tryptophan [extracellular space] -> H+ [cytosol] + L-Tryptophan [cytosol]
   Genes: k141_41_103 or k141_41_99
   Rhea 28879, 28880; MetaNetX MNXR104950

137. Thiosulfate transport via ABC system, EC 3.6.3.25
   ATP [cytosol] + H2O [cytosol] + Thiosulfate [extracellular space] -> ADP [cytosol] + H+ [cytosol] + Phosphate [cytosol] + Thiosulfate [cytosol]
   Genes: k141_39_147
   Rhea 29871, 29872; MetaNetX MNXR104964

138. L tyrosine reversible transport via proton symport
   H+ [extracellular space] + L-Tyrosine [extracellular space] -> H+ [cytosol] + L-Tyrosine [cytosol]
   Genes: k141_41_103 or k141_41_99
   Rhea 28875, 28876; MetaNetX MNXR105003

139. Urate permease
   H+ [extracellular space] + Urate [extracellular space] -> H+ [cytosol] + Urate [cytosol]
   Genes: k141_21_124
   MetaNetX MNXR105146

140. Uracil transport in via proton symport
   H+ [extracellular space] + Uracil [extracellular space] -> H+ [cytosol] + Uracil [cytosol]
   Genes: k141_21_196 or k141_30_39
   Rhea 29239, 29240; MetaNetX MNXR105148

141. L-valine transport via ABC system
   ATP [cytosol] + H2O [cytosol] + L-Valine [extracellular space] -> ADP [cytosol] + H+ [cytosol] + Phosphate [cytosol] + L-Valine [cytosol]
   Genes: k141_21_41 or k141_49_153 or k141_49_49 or k141_49_50 or (k141_49_181 and k141_49_182 and k141_49_183 and k141_49_184 and k141_49_185)
   Rhea 29803, 29804; MetaNetX MNXR105187

142. L valine reversible transport via proton symport
   H+ [extracellular space] + L-Valine [extracellular space] -> H+ [cytosol] + L-Valine [cytosol]
   Genes: k141_49_136 or (k141_21_177 and k141_21_178)
   MetaNetX MNXR105188

143. Xanthine transport in via proton symport
   H+ [extracellular space] + Xanthine [extracellular space] -> H+ [cytosol] + Xanthine [cytosol]
   Genes: k141_21_124
   Rhea 29663, 29664; MetaNetX MNXR105227

144. Xylotriose ABC transport
   ATP [cytosol] + H2O [cytosol] + Xylotriose [extracellular space] -> ADP [cytosol] + H+ [cytosol] + Phosphate [cytosol] + Xylotriose [cytosol]
   Genes: k141_21_119
   MetaNetX MNXR105250

145. Oligo-xylan ABC transport
   ATP [cytosol] + H2O [cytosol] + Xylan (4 backbone units, 1 glcur side chain) [extracellular space] -> ADP [cytosol] + H+ [cytosol] + Phosphate [cytosol] + Xylan (4 backbone units, 1 glcur side chain) [cytosol]
   Genes: k141_21_119 or (k141_39_119 and k141_39_151 and k141_39_152)
   MetaNetX MNXR105251

146. Xylobiose ABC transport
   ATP [cytosol] + H2O [cytosol] + Xylobiose [extracellular space] -> ADP [cytosol] + H+ [cytosol] + Phosphate [cytosol] + Xylobiose [cytosol]
   Genes: k141_21_119
   MetaNetX MNXR105252

147. D-xylose transport via ABC system
   ATP [cytosol] + H2O [cytosol] + D-Xylose [extracellular space] -> ADP [cytosol] + H+ [cytosol] + Phosphate [cytosol] + D-Xylose [cytosol]
   Genes: k141_21_119 or k141_30_53 or (k141_39_119 and k141_39_151 and k141_39_152)
   Rhea 29899, 29900; MetaNetX MNXR105268

148. D-xylose transport in via proton symport
   H+ [extracellular space] + D-Xylose [extracellular space] -> H+ [cytosol] + D-Xylose [cytosol]
   Genes: k141_29_16 or k141_6_3
   Rhea 28959, 28960; MetaNetX MNXR105271

149. Facilitated diffusion
   Folate [extracellular space] -> Folate [cytosol]
   Genes: k141_42_4 and k141_49_27
   MetaNetX MNXR105408

150. Acetoin transport via ABC system
   R Acetoin [extracellular space] + ATP [cytosol] + H2O [cytosol] -> R Acetoin [cytosol] + ADP [cytosol] + H+ [cytosol] + Phosphate [cytosol]
   Genes: k141_49_24 or (k141_43_125 and k141_49_116 and k141_49_118)
   MetaNetX MNXR95424

151. Acetoin efflux  via ABC system
   R Acetoin [cytosol] + ATP [cytosol] + H2O [cytosol] -> R Acetoin [extracellular space] + ADP [cytosol] + H+ [cytosol] + Phosphate [cytosol]
   Genes: k141_43_125 and k141_49_116 and k141_49_118
   MetaNetX MNXR95425

152. Cadminum transport out via antiport
   Cadmium [cytosol] + H+ [extracellular space] + Potassium [extracellular space] -> Cadmium [extracellular space] + H+ [cytosol] + Potassium [cytosol]
   Genes: k141_39_95
   MetaNetX MNXR96498

153. Potassium transport via uniport (facilitated diffusion)
   Potassium [extracellular space] <-> Potassium [cytosol]
   Genes: k141_30_17
   Rhea 29463, 29464; MetaNetX MNXR100950

154. Ammonium transport out via K+ antiport
   Potassium [cytosol] + Ammonium [extracellular space] -> Potassium [extracellular space] + Ammonium [cytosol]
   Genes: k141_41_130
   MetaNetX MNXR101952

155. Potassium ABC transporter, EC 3.6.3.10, 3.6.3.12
   ATP [cytosol] + H2O [cytosol] + Potassium [extracellular space] -> ADP [cytosol] + H+ [cytosol] + Potassium [cytosol] + Phosphate [cytosol]
   Genes: k141_41_63
   Rhea 16777, 16778; MetaNetX MNXR100657

156. Zinc transport out via antiport
   H+ [extracellular space] + Potassium [extracellular space] + Zinc [cytosol] -> H+ [cytosol] + Potassium [cytosol] + Zinc [extracellular space]
   Genes: k141_39_95
   MetaNetX MNXR105279

157. Zinc transport via ABC system, EC 3.6.3.5
   ATP [cytosol] + H2O [cytosol] + Zinc [extracellular space] -> ADP [cytosol] + H+ [cytosol] + Phosphate [cytosol] + Zinc [cytosol]
   Genes: k141_21_145 or k141_21_146 or k141_21_59 or k141_39_88 or k141_41_63 or (k141_21_144 and k141_21_145) or (k141_49_143 and k141_49_145 and k141_49_146)
   Rhea 29795, 29796; MetaNetX MNXR105281

158. Choline transport via ABC system
   ATP [cytosol] + Choline [extracellular space] + H2O [cytosol] -> ADP [cytosol] + Choline [cytosol] + H+ [cytosol] + Phosphate [cytosol]
   Genes: k141_30_38 or k141_39_169 or k141_43_125
   Rhea 38715, 38716; MetaNetX MNXR96691

159. T00114b
   ATP [cytosol] + Choline [cytosol] + H2O [cytosol] -> ADP [cytosol] + Choline [extracellular space] + H+ [cytosol] + Phosphate [cytosol]

160. Cobalt (Co+2) transport via diffusion (extracellular to cytoplasm)
   Co2+ [cytosol] <-> Co2+ [extracellular space]
   Genes: k141_14_92
   Rhea 28578, 28579; MetaNetX MNXR96821

161. Cobalt transport via ABC system
   ATP [cytosol] + Co2+ [extracellular space] + H2O [cytosol] -> ADP [cytosol] + Co2+ [cytosol] + H+ [cytosol] + Phosphate [cytosol]
   Genes: k141_21_74 or k141_42_4 or k141_49_27 or (k141_49_143 and k141_49_145 and k141_49_146)
   Rhea 32779, 32780; MetaNetX MNXR96862

162. Copper transport via ABC system, EC 3.6.3.4
   ATP [cytosol] + Copper [extracellular space] + H2O [cytosol] -> ADP [cytosol] + Copper [cytosol] + H+ [cytosol] + Phosphate [cytosol]
   Genes: k141_0_12
   Rhea 10376, 10377; MetaNetX MNXR96952

163. Copper export via ATPase, EC 3.6.3.4
   ATP [cytosol] + Copper [cytosol] + H2O [cytosol] -> ADP [cytosol] + Copper [extracellular space] + H+ [cytosol] + Phosphate [cytosol]
   Genes: k141_0_12
   Rhea 10376, 10377; MetaNetX MNXR96950

164. Magnesium transport via ABC system, EC 3.6.3.2
   ATP [cytosol] + H2O [cytosol] + Magnesium [extracellular space] -> ADP [cytosol] + H+ [cytosol] + Magnesium [cytosol] + Phosphate [cytosol]
   Genes: k141_14_92
   Rhea 10260, 10261; MetaNetX MNXR101505

165. Magnesium transport in/out via permease (no H+)
   Magnesium [cytosol] <-> Magnesium [extracellular space]
   Genes: k141_14_92
   Rhea 29827, 29828; MetaNetX MNXR101507

166. Manganese transport via ABC system, EC 3.6.3.35
   ATP [cytosol] + H2O [cytosol] + Manganese [extracellular space] -> ADP [cytosol] + H+ [cytosol] + Manganese [cytosol] + Phosphate [cytosol]
   Genes: k141_14_64 or k141_39_88 or (k141_21_144 and k141_21_145) or (k141_21_145 and k141_21_146)
   Rhea 17365, 17366; MetaNetX MNXR101680

167. T0034b, EC 3.6.3.35
   ATP [cytosol] + H2O [cytosol] + Manganese [cytosol] -> ADP [cytosol] + H+ [cytosol] + Manganese [extracellular space] + Phosphate [cytosol]
   Genes: k141_21_146

168. Manganese transport in via proton symport
   H+ [extracellular space] + Manganese [extracellular space] -> H+ [cytosol] + Manganese [cytosol]
   Genes: k141_38_19
   Rhea 29007, 29008; MetaNetX MNXR101681

169. Mn2t
   2 H+ [extracellular space] + Manganese [cytosol] -> 2 H+ [cytosol] + Manganese [extracellular space]
   Genes: k141_38_19

170. Molybdate transport via ABC system, EC 3.6.3.29
   ATP [cytosol] + H2O [cytosol] + Molybdate [extracellular space] -> ADP [cytosol] + H+ [cytosol] + Molybdate [cytosol] + Phosphate [cytosol]
   Genes: k141_49_205 and k141_50_150
   Rhea 22020, 22021; MetaNetX MNXR101689

171. T06232b, EC 3.6.3.29
   ATP [cytosol] + H2O [cytosol] + Molybdate [cytosol] -> ADP [cytosol] + H+ [cytosol] + Molybdate [extracellular space] + Phosphate [cytosol]
   Genes: k141_49_205 and k141_50_150

172. Nickel transport via ABC system, EC 3.6.3.24
   ATP [cytosol] + H2O [cytosol] + Nickel [extracellular space] -> ADP [cytosol] + H+ [cytosol] + Nickel [cytosol] + Phosphate [cytosol]
   Genes: k141_39_117 or k141_8_5 or (k141_39_117 and k141_39_151 and k141_49_142) or (k141_49_143 and k141_49_145 and k141_49_146)
   Rhea 15557, 15558; MetaNetX MNXR101959

173. Nickel transport in/out via permease(noH+)
   Nickel [cytosol] <-> Nickel [extracellular space]
   Rhea 29831, 29832; MetaNetX MNXR101958

174. D-ribose transport via ABC system, EC 3.6.3.17
   ATP [cytosol] + H2O [cytosol] + D-Ribose [extracellular space] -> ADP [cytosol] + H+ [cytosol] + Phosphate [cytosol] + D-Ribose [cytosol]
   Genes: k141_21_102 or k141_21_74 or k141_43_125 or (k141_6_29 and k141_6_49) or (k141_6_36 and k141_6_4) or (k141_41_165 and k141_41_166 and k141_6_29)
   Rhea 29903, 29904; MetaNetX MNXR104034

175. D ribose transport out via ABC system
   ATP [cytosol] + H2O [cytosol] + D-Ribose [cytosol] -> ADP [cytosol] + H+ [cytosol] + Phosphate [cytosol] + D-Ribose [extracellular space]
   Genes: k141_21_74
   Rhea 29903, 29904; MetaNetX MNXR104035